A KEGG organism pathway
Organism: Streptomyces sp. fd1-xmd (Prokaryotes > Bacteria > Actinomycetota > Streptomyces)
Projected from a reference pathway through KEGG orthologs, so not all of it need apply to this organism.
Only part of this genome's gene assignments is listed here.

[Reactions]
* (R)-2-Methylmalate => 2-Methylmaleate. (R)-2-Methylmalate <=> 2-Methylmaleate + H2O (R03896, EC 4.2.1.35). Catalysed by 3-isopropylmalate/(R)-2-methylmalate dehydratase small subunit: B1K54_25705.
* 2-Methylmaleate => D-erythro-3-Methylmalate. 2-Methylmaleate + H2O <=> D-erythro-3-Methylmalate (R03898, EC 4.2.1.35). Catalysed by 3-isopropylmalate/(R)-2-methylmalate dehydratase small subunit: B1K54_25705.
* alpha-Isopropylmalate <=> 2-Isopropylmaleate. alpha-Isopropylmalate <=> 2-Isopropylmaleate + H2O (R03968, EC 4.2.1.33). Catalysed by 3-isopropylmalate/(R)-2-methylmalate dehydratase small subunit: B1K54_25705.
* (2R,3S)-3-Isopropylmalate <=> 2-Isopropylmaleate. (2R,3S)-3-Isopropylmalate <=> 2-Isopropylmaleate + H2O (R04001, EC 4.2.1.33). Catalysed by 3-isopropylmalate/(R)-2-methylmalate dehydratase small subunit: B1K54_25705.
* 3-Methyl-2-oxobutanoic acid <=> L-Valine. L-Valine + Pyruvate <=> 3-Methyl-2-oxobutanoic acid + L-Alanine (R01215, EC 2.6.1.66). Catalysed by alanine-synthesizing transaminase: B1K54_23065.

Name of this pathway: Valine, leucine and isoleucine biosynthesis - Streptomyces sp. fd1-xmd
KEGG pathway stfd00290
Class: Metabolism > Amino acid metabolism
